Transport, extracellular in Methanothrix soehngenii
Subsystem of Methanosaeta_concilii_constrained_20150305.1_ADP_reaction_Biomass_ATP_ECHH_removed (SystemsBioinformatics/pub-data), a genome-scale metabolic model of Methanothrix soehngenii. It holds 12 reactions and 30 genes.
The model file names no subsystems; reactions are grouped by the subsystem or pathway that their identifiers have in BiGG, VMH, KEGG or MetaCyc, so a group may be only a fragment of its pathway.

- Glycerol [cytosol] <=> Glycerol [extraorganism]. glycerol transport via channel, encoded by SA1140.
- potassium [extraorganism] + H+ [extraorganism] <=> H+ [cytosol] + potassium [cytosol]. potassium reversible transport  via proton symport, encoded by SA0939.
- D-Glyceraldehyde [extraorganism] <=> D-Glyceraldehyde [cytosol]. Glyceraldehyde facilitated diffusion, encoded by SA1140.
- Ammonium [extraorganism] <=> Ammonium [cytosol]. ammonia reversible transport, encoded by Rv2920c.
- H+ [extraorganism] + L-Proline [extraorganism] => L-Proline [cytosol] + H+ [cytosol]. L-proline transport in via proton symport, encoded by Mbar_A3721 or Mbar_A1264.
- Ornithine [extraorganism] <=> Ornithine [cytosol]. ornithine transport via diffusion (extracellular to periplasm), encoded by Rv2320c.
- L-Arginine [extraorganism] <=> L-Arginine [cytosol]. L-arginine transport via diffusion, encoded by Rv2320c.
- Sodium [cytosol] + H+ [extraorganism] <=> H+ [cytosol] + Sodium [extraorganism]. sodium transport out via proton antiport, encoded by (SA0582 or SA0809) and (SA0812 or SA0579) and (SA0581 or SA0810) and (SA0584 or SA0807) and (SA0580 or SA0811) and (SA0813) and (SA0808 or SA0583) and (SA2117) or (SA2094).
- Urea [extraorganism] <=> Urea [cytosol]. Urea transport via facilitate diffusion, encoded by (SA1140) or (SA2081).
- L-Lysine [extraorganism] <=> L-Lysine [cytosol]. L-lysine transport via diffusion, encoded by Rv2320c.
- H2O [cytosol] + Co2+ [extraorganism] + ATP [cytosol] => Co2+ [cytosol] + H+ [cytosol] + ADP [cytosol] + Phosphate [cytosol]. Cobalt transport via ABC system, encoded by (SA0928) and (SA0927) or (SA2476) and (SA2475) or (SA2021) and (SA2020) and (SA2019).
- H2O [cytosol] + potassium [extraorganism] + ATP [cytosol] => potassium [cytosol] + ADP [cytosol] + H+ [extraorganism] + Phosphate [cytosol]. H+/K+ gastric/non-gastric P-ATPase and ABC ATPase (EC 3.6.3.10), encoded by Mbar_A0708.